Fluorobenzoate degradation - Paenarthrobacter sp. YJN-5
KEGG pathway payj00364
Organism: Paenarthrobacter sp. YJN-5 (Prokaryotes > Bacteria > Actinomycetota > Paenarthrobacter)
Projected from a reference pathway through KEGG orthologs, so not all of it need apply to this organism.
Only part of this genome's gene assignments is listed here.
Class: Metabolism > Xenobiotics biodegradation and metabolism

## Reactions
* 5-Fluoromuconolactone => 2-Maleylacetate. 5-Fluoromuconolactone + H2O <=> 2-Maleylacetate + Hydrofluoric acid (R08120, EC 3.1.1.45). Catalysed by carboxymethylenebutenolidase: HMI59_11820.
* 4-Fluoromuconolactone => 2-Maleylacetate. 4-Fluoromuconolactone + H2O <=> 2-Maleylacetate + Hydrofluoric acid (R08121, EC 3.1.1.45). Catalysed by carboxymethylenebutenolidase: HMI59_11820.
